Oxidative Phosphorylation in Limosilactobacillus reuteri
Subsystem of Lreu_LR3 (Lactobacillus_reuteri_MM41A_GEM), a genome-scale metabolic model of Limosilactobacillus reuteri. It holds 8 reactions and 15 genes.
The model file names no subsystems; reactions are grouped by the subsystem or pathway that their identifiers have in BiGG, VMH, KEGG or MetaCyc, so a group may be only a fragment of its pathway.

reaction | equation | compartment | EC | gene rule | PMID
L-Lactate dehydrogenase (ubiquinone) | L-Lactate + Ubiquinone-8 → Pyruvate + Ubiquinol-8 | cytosol | 1.1.2.3 | (DKZ29_02950 and b0308_missing and DKZ29_02945) or b3605_missing | -
L-Lactate dehydrogenase (menaquinone) | L-Lactate + Menaquinone 8 → Menaquinol 8 + Pyruvate | cytosol | 1.1.2.3 | (b0308_missing and DKZ29_02950 and DKZ29_02945) or b3605_missing | -
NADH dehydrogenase (menaquinone-8 & 0 protons) | H+ + Menaquinone 8 + NADH → Menaquinol 8 + NAD+ | cytosol | - | b0046_missing or DKZ29_03945 or b3713_missing or b1004_missing | -
NADH dehydrogenase (ubiquinone-8 ) | H+ + NADH + Ubiquinone-8 → NAD+ + Ubiquinol-8 | cytosol | - | b3713_missing or DKZ29_03945 or b0046_missing or b1004_missing | -
NADH dehydrogenase (demethylmenaquinone-8 & 0 protons) | 2-Demethylmenaquinone 8 + H+ + NADH → 2-Demethylmenaquinol 8 + NAD+ | cytosol | - | b0046_missing or DKZ29_03945 or b1004_missing or b3713_missing | -
Polyphosphate kinase | ATP + Phosphate → ADP + Diphosphate | cytosol | - | DKZ29_02760 | -
Polyphosphate kinase | ATP + Diphosphate → ADP + Inorganic triphosphate | cytosol | - | DKZ29_02760 | -
Thioredoxin reductase (NADPH) | H+ + NADPH + Oxidized thioredoxin → NADP+ + Reduced thioredoxin | cytosol | 1.6.4.5, 1.8.1.9 | ((DKZ29_02955 or DKZ29_11470) or ((DKZ29_02955 and b3781_missing) or (b2582_missing and DKZ29_02955))) or (DKZ29_11525 or DKZ29_07680 or DKZ29_02955) | -

Genes: DKZ29_02950, b0308_missing, DKZ29_02945, b3605_missing, b0046_missing, DKZ29_03945, b3713_missing, b1004_missing, DKZ29_02760, DKZ29_02955, DKZ29_11470, b3781_missing, b2582_missing, DKZ29_11525, DKZ29_07680